One subsystem of B_stercoris (behzadk/ParaGEM), a genome-scale metabolic model of an organism or community that the file does not name: 101 reactions and 10 genes.
The model file names no subsystems; reactions are grouped by the subsystem or pathway that their identifiers have in BiGG, VMH, KEGG or MetaCyc, so a group may be only a fragment of its pathway.

1. Diacylglycerol kinase (n-C14:0)
   1,2-Diacyl-sn-glycerol (ditetradecanoyl, n-C14:0) + ATP → ADP + H+ + 1,2-ditetradecanoyl-sn-glycerol 3-phosphate  (cytosol)

2. CDP-diacylglycerol synthetase (n-C14:0), EC 2.7.7.41
   CTP + H+ + 1,2-ditetradecanoyl-sn-glycerol 3-phosphate → CDP-1,2-ditetradecanoylglycerol + Diphosphate  (cytosol)
   Genes: EPH20707_1

3. Phosphatidylglycerol synthase (n-C14:0)
   CDP-1,2-ditetradecanoylglycerol + Glycerol 3-phosphate → CMP + H+ + Phosphatidylglycerophosphate (ditetradecanoyl, n-C14:0)  (cytosol)

4. Phosphatidylglycerol phosphate phosphatase (n-C14:0)
   H2O + Phosphatidylglycerophosphate (ditetradecanoyl, n-C14:0) → Phosphatidylglycerol (ditetradecanoyl, n-C14:0) + Phosphate  (cytosol)
   Genes: EPH21094_1

5. Phosphatidylserine syntase (n-C14:0)
   CDP-1,2-ditetradecanoylglycerol + L-Serine → CMP + H+ + Phosphatidylserine (ditetradecanoyl, n-C14:0)  (cytosol)
   Genes: EPH20295_1

6. Phosphatidylserine decarboxylase (n-C14:0)
   H+ + Phosphatidylserine (ditetradecanoyl, n-C14:0) → CO2 + Phosphatidylethanolamine (ditetradecanoyl, n-C14:0)  (cytosol)
   Genes: EPH20294_1

7. Lysophospholipase L2 (2-acylglycerophosphoethanolamine, n-C12:0)
   2-Acyl-sn-glycero-3-phosphoethanolamine (n-C12:0) + H2O → Dodecanoate (n-C12:0) + Sn-Glycero-3-phosphoethanolamine + H+  (cytosol)

8. 2-acyl-glycerophospho-ethanolamine acyltransferase (n-C12:0)
   2-Acyl-sn-glycero-3-phosphoethanolamine (n-C12:0) + ATP + Dodecanoate (n-C12:0) → AMP + Phosphatidylethanolamine (didodecanoyl, n-C12:0) + Diphosphate  (cytosol)
   Genes: EPH15874_1

9. 2-acyl-glycerophospho-glycerol acyltransferase (n-C12:0)
   2-Acyl-sn-glycero-3-phosphoglycerol (n-C12:0) + ATP + Dodecanoate (n-C12:0) → AMP + Phosphatidylglycerol (didodecanoyl, n-C12:0) + Diphosphate  (cytosol)
   Genes: EPH15874_1

10. Glycerophosphodiester phosphodiesterase (Glycerophosphoethanolamine), EC 3.1.4.46
   Sn-Glycero-3-phosphoethanolamine + H2O → Ethanolamine + Glycerol 3-phosphate + H+  (cytosol)
   Genes: EPH15845_1 or EPH21108_1 or EPH21389_1

11. Glycerol-3-phosphate acyltransferase (C12:0), EC 2.3.1.15
   Dodecanoyl-ACP (n-C12:0ACP) + Glycerol 3-phosphate → 1-dodecanoyl-sn-glycerol 3-phosphate + Acyl carrier protein  (cytosol)

12. 1-tetradecanoyl-sn-glycerol 3-phosphate O-acyltransferase (n-C12:0), EC 2.3.1.51
   1-dodecanoyl-sn-glycerol 3-phosphate + Dodecanoyl-ACP (n-C12:0ACP) → Acyl carrier protein + 1,2-didodecanoyl-sn-glycerol 3-phosphate  (cytosol)
   Genes: EPH21068_1

13. CDP-diacylglycerol synthetase (n-C12:0), EC 2.7.7.41
   CTP + H+ + 1,2-didodecanoyl-sn-glycerol 3-phosphate → CDP-1,2-didodecanoylglycerol + Diphosphate  (cytosol)
   Genes: EPH20707_1

14. Phosphatidylglycerol synthase (n-C12:0), EC 2.7.8.5
   CDP-1,2-didodecanoylglycerol + Glycerol 3-phosphate → CMP + H+ + Phosphatidylglycerophosphate (didodecanoyl, n-C12:0)  (cytosol)

15. Phosphatidylglycerol phosphate phosphatase (n-C14:0), EC 3.1.3.27
   H2O + Phosphatidylglycerophosphate (didodecanoyl, n-C12:0) → Phosphatidylglycerol (didodecanoyl, n-C12:0) + Phosphate  (cytosol)
   Genes: EPH21094_1

16. Phosphatidylserine syntase (n-C12:0), EC 2.7.8.8
   CDP-1,2-didodecanoylglycerol + L-Serine → CMP + H+ + Phosphatidylserine (didodecanoyl, n-C12:0)  (cytosol)
   Genes: EPH20295_1

17. Phosphatidylserine decarboxylase (n-C12:0), EC 4.1.1.65
   H+ + Phosphatidylserine (didodecanoyl, n-C12:0) → CO2 + Phosphatidylethanolamine (didodecanoyl, n-C12:0)  (cytosol)
   Genes: EPH20294_1

18. Glycerol-3-phosphate acyltransferase (C14:0), EC 2.3.1.15
   Glycerol 3-phosphate + Myristoyl-ACP (n-C14:0ACP) → 1-tetradecanoyl-sn-glycerol 3-phosphate + Acyl carrier protein  (cytosol)

19. 1-tetradecanoyl-sn-glycerol 3-phosphate O-acyltransferase (n-C14:0), EC 2.3.1.51
   1-tetradecanoyl-sn-glycerol 3-phosphate + Myristoyl-ACP (n-C14:0ACP) → Acyl carrier protein + 1,2-ditetradecanoyl-sn-glycerol 3-phosphate  (cytosol)
   Genes: EPH21068_1

20. Glycerol-3-phosphate acyltransferase (C14:1), EC 2.3.1.15
   Glycerol 3-phosphate + Cis-tetradec-7-enoyl-[acyl-carrier protein] (n-C14:1) → 1-tetradec-7-enoyl-sn-glycerol 3-phosphate + Acyl carrier protein  (cytosol)

21. 1-tetradec-7-enoyl-sn-glycerol 3-phosphate O-acyltransferase (n-C14:1), EC 2.3.1.51
   1-tetradec-7-enoyl-sn-glycerol 3-phosphate + Cis-tetradec-7-enoyl-[acyl-carrier protein] (n-C14:1) → Acyl carrier protein + 1,2-ditetradec-7-enoyl-sn-glycerol 3-phosphate  (cytosol)
   Genes: EPH21068_1

22. CDP-diacylglycerol synthetase (n-C14:1), EC 2.7.7.41
   CTP + H+ + 1,2-ditetradec-7-enoyl-sn-glycerol 3-phosphate → CDP-1,2-ditetradec-7-enoylglycerol + Diphosphate  (cytosol)

23. Phosphatidylglycerol synthase (n-C14:1)
   CDP-1,2-ditetradec-7-enoylglycerol + Glycerol 3-phosphate → CMP + H+ + Phosphatidylglycerophosphate (ditetradec-7-enoyl, n-C14:1)  (cytosol)

24. Phosphatidylglycerol phosphate phosphatase (n-C14:1)
   H2O + Phosphatidylglycerophosphate (ditetradec-7-enoyl, n-C14:1) → Phosphatidylglycerol (ditetradec-7-enoyl, n-C14:1) + Phosphate  (cytosol)
   Genes: EPH21094_1

25. Phosphatidylserine syntase (n-C14:1)
   CDP-1,2-ditetradec-7-enoylglycerol + L-Serine → CMP + H+ + Phosphatidylserine (ditetradec-7-enoyl, n-C14:1)  (cytosol)
   Genes: EPH20295_1

26. Phosphatidylserine decarboxylase (n-C14:1)
   H+ + Phosphatidylserine (ditetradec-7-enoyl, n-C14:1) → CO2 + Phosphatidylethanolamine (ditetradec-7-enoyl, n-C14:1)  (cytosol)
   Genes: EPH20294_1

27. Glycerol-3-phosphate acyltransferase (C16:0), EC 2.3.1.15
   Glycerol 3-phosphate + Palmitoyl-ACP (n-C16:0ACP) → 1-hexadecanoyl-sn-glycerol 3-phosphate + Acyl carrier protein  (cytosol)

28. 1-hexadecanoyl-sn-glycerol 3-phosphate O-acyltransferase (n-C16:0), EC 2.3.1.51
   1-hexadecanoyl-sn-glycerol 3-phosphate + Palmitoyl-ACP (n-C16:0ACP) → Acyl carrier protein + 1,2-dihexadecanoyl-sn-glycerol 3-phosphate  (cytosol)
   Genes: EPH21068_1

29. CDP-diacylglycerol synthetase (n-C16:0), EC 2.7.7.41
   CTP + H+ + 1,2-dihexadecanoyl-sn-glycerol 3-phosphate → CDP-1,2-dihexadecanoylglycerol + Diphosphate  (cytosol)
   Genes: EPH20707_1

30. Phosphatidylglycerol synthase (n-C16:0), EC 2.7.8.5
   CDP-1,2-dihexadecanoylglycerol + Glycerol 3-phosphate → CMP + H+ + Phosphatidylglycerophosphate (dihexadecanoyl, n-C16:0)  (cytosol)

31. Phosphatidylglycerol phosphate phosphatase (n-C16:0), EC 3.1.3.27
   H2O + Phosphatidylglycerophosphate (dihexadecanoyl, n-C16:0) → Phosphatidylglycerol (dihexadecanoyl, n-C16:0) + Phosphate  (cytosol)
   Genes: EPH21094_1

32. Phosphatidylserine syntase (n-C16:0), EC 2.7.8.8
   CDP-1,2-dihexadecanoylglycerol + L-Serine → CMP + H+ + Phosphatidylserine (dihexadecanoyl, n-C16:0)  (cytosol)
   Genes: EPH20295_1

33. Phosphatidylserine decarboxylase (n-C16:0), EC 4.1.1.65
   H+ + Phosphatidylserine (dihexadecanoyl, n-C16:0) → CO2 + Phosphatidylethanolamine (dihexadecanoyl, n-C16:0)  (cytosol)
   Genes: EPH20294_1

34. Glycerol-3-phosphate acyltransferase (C16:1), EC 2.3.1.15
   Glycerol 3-phosphate + Cis-hexadec-9-enoyl-[acyl-carrier protein] (n-C16:1) → 1-hexadec-9-enoyl-sn-glycerol 3-phosphate + Acyl carrier protein  (cytosol)

35. 1-hexadec-7-enoyl-sn-glycerol 3-phosphate O-acyltransferase (n-C16:1), EC 2.3.1.51
   1-hexadec-9-enoyl-sn-glycerol 3-phosphate + Cis-hexadec-9-enoyl-[acyl-carrier protein] (n-C16:1) → Acyl carrier protein + 1,2-dihexadec-9-enoyl-sn-glycerol 3-phosphate  (cytosol)
   Genes: EPH21068_1

36. CDP-diacylglycerol synthetase (n-C16:1), EC 2.7.7.41
   CTP + H+ + 1,2-dihexadec-9-enoyl-sn-glycerol 3-phosphate → CDP-1,2-dihexadec-9-enoylglycerol + Diphosphate  (cytosol)
   Genes: EPH20707_1

37. Phosphatidylglycerol synthase (n-C16:1), EC 2.7.8.5
   CDP-1,2-dihexadec-9-enoylglycerol + Glycerol 3-phosphate → CMP + H+ + Phosphatidylglycerophosphate (dihexadec-9-enoyl, n-C16:1)  (cytosol)

38. Phosphatidylglycerol phosphate phosphatase (n-C16:1), EC 3.1.3.27
   H2O + Phosphatidylglycerophosphate (dihexadec-9-enoyl, n-C16:1) → Phosphatidylglycerol (dihexadec-9-enoyl, n-C16:1) + Phosphate  (cytosol)
   Genes: EPH21094_1

39. Phosphatidylserine syntase (n-C16:1), EC 2.7.8.8
   CDP-1,2-dihexadec-9-enoylglycerol + L-Serine → CMP + H+ + Phosphatidylserine (dihexadec-9-enoyl, n-C16:1)  (cytosol)
   Genes: EPH20295_1

40. Phosphatidylserine decarboxylase (n-C16:1), EC 4.1.1.65
   H+ + Phosphatidylserine (dihexadec-9-enoyl, n-C16:1) → CO2 + Phosphatidylethanolamine (dihexadec-9enoyl, n-C16:1)  (cytosol)
   Genes: EPH20294_1

41. Glycerol-3-phosphate acyltransferase (C18:0), EC 2.3.1.15
   Glycerol 3-phosphate + Octadecanoyl-ACP (n-C18:0ACP) → 1-octadecanoyl-sn-glycerol 3-phosphate + Acyl carrier protein  (cytosol)

42. 1-octadecanoyl-sn-glycerol 3-phosphate O-acyltransferase (n-C18:0), EC 2.3.1.51
   1-octadecanoyl-sn-glycerol 3-phosphate + Octadecanoyl-ACP (n-C18:0ACP) → Acyl carrier protein + 1,2-dioctadecanoyl-sn-glycerol 3-phosphate  (cytosol)
   Genes: EPH21068_1

43. CDP-diacylglycerol synthetase (n-C18:0), EC 2.7.7.41
   CTP + H+ + 1,2-dioctadecanoyl-sn-glycerol 3-phosphate → CDP-1,2-dioctadecanoylglycerol + Diphosphate  (cytosol)
   Genes: EPH20707_1

44. Phosphatidylglycerol synthase (n-C18:0), EC 2.7.8.5
   CDP-1,2-dioctadecanoylglycerol + Glycerol 3-phosphate → CMP + H+ + Phosphatidylglycerophosphate (dioctadecanoyl, n-C18:0)  (cytosol)

45. Phosphatidylglycerol phosphate phosphatase (n-C18:0), EC 3.1.3.27
   H2O + Phosphatidylglycerophosphate (dioctadecanoyl, n-C18:0) → Phosphatidylglycerol (dioctadecanoyl, n-C18:0) + Phosphate  (cytosol)
   Genes: EPH21094_1

46. Phosphatidylserine syntase (n-C18:0), EC 2.7.8.8
   CDP-1,2-dioctadecanoylglycerol + L-Serine → CMP + H+ + Phosphatidylserine (dioctadecanoyl, n-C18:0)  (cytosol)
   Genes: EPH20295_1

47. Phosphatidylserine decarboxylase (n-C18:0), EC 4.1.1.65
   H+ + Phosphatidylserine (dioctadecanoyl, n-C18:0) → CO2 + Phosphatidylethanolamine (dioctadecanoyl, n-C18:0)  (cytosol)
   Genes: EPH20294_1

48. Glycerol-3-phosphate acyltransferase (C18:1), EC 2.3.1.15
   Glycerol 3-phosphate + Cis-octadec-11-enoyl-[acyl-carrier protein] (n-C18:1) → 1-octadec-11-enoyl-sn-glycerol 3-phosphate + Acyl carrier protein  (cytosol)

49. 1-octadec-7-enoyl-sn-glycerol 3-phosphate O-acyltransferase (n-C18:1), EC 2.3.1.51
   1-octadec-11-enoyl-sn-glycerol 3-phosphate + Cis-octadec-11-enoyl-[acyl-carrier protein] (n-C18:1) → Acyl carrier protein + 1,2-dioctadec-11-enoyl-sn-glycerol 3-phosphate  (cytosol)
   Genes: EPH21068_1

50. CDP-diacylglycerol synthetase (n-C18:1), EC 2.7.7.41
   CTP + H+ + 1,2-dioctadec-11-enoyl-sn-glycerol 3-phosphate → CDP-1,2-dioctadec-11-enoylglycerol + Diphosphate  (cytosol)
   Genes: EPH20707_1

51. Phosphatidylglycerol synthase (n-C18:1), EC 2.7.8.5
   CDP-1,2-dioctadec-11-enoylglycerol + Glycerol 3-phosphate → CMP + H+ + Phosphatidylglycerophosphate (dioctadec-11-enoyl, n-C18:1)  (cytosol)

52. Phosphatidylglycerol phosphate phosphatase (n-C18:1), EC 3.1.3.27
   H2O + Phosphatidylglycerophosphate (dioctadec-11-enoyl, n-C18:1) → Phosphatidylglycerol (dioctadec-11-enoyl, n-C18:1) + Phosphate  (cytosol)
   Genes: EPH21094_1

53. Phosphatidylserine syntase (n-C18:1), EC 2.7.8.8
   CDP-1,2-dioctadec-11-enoylglycerol + L-Serine → CMP + H+ + Phosphatidylserine (dioctadec-11-enoyl, n-C18:1)  (cytosol)
   Genes: EPH20295_1

54. Phosphatidylserine decarboxylase (n-C18:1), EC 4.1.1.65
   H+ + Phosphatidylserine (dioctadec-11-enoyl, n-C18:1) → CO2 + Phosphatidylethanolamine (dioctadec-11-enoyl, n-C18:1)  (cytosol)
   Genes: EPH20294_1

55. Glycerol-3-phosphate dehydrogenase (NAD), EC 1.1.1.94
   Glycerol 3-phosphate + NAD+ ⇌ Dihydroxyacetone phosphate + H+ + NADH  (cytosol)
   Genes: EPH20546_1

56. Lysophospholipase L2 (2-acylglycerophosphoethanolamine, n-C14:0)
   2-Acyl-sn-glycero-3-phosphoethanolamine (n-C14:0) + H2O → Sn-Glycero-3-phosphoethanolamine + H+ + Tetradecanoate (n-C14:0)  (cytosol)

57. 2-acyl-glycerophospho-ethanolamine acyltransferase (n-C14:0)
   2-Acyl-sn-glycero-3-phosphoethanolamine (n-C14:0) + ATP + Tetradecanoate (n-C14:0) → AMP + Phosphatidylethanolamine (ditetradecanoyl, n-C14:0) + Diphosphate  (cytosol)
   Genes: EPH15874_1

58. 2-acyl-glycerophospho-glycerol acyltransferase (n-C14:0)
   2-Acyl-sn-glycero-3-phosphoglycerol (n-C14:0) + ATP + Tetradecanoate (n-C14:0) → AMP + Phosphatidylglycerol (ditetradecanoyl, n-C14:0) + Diphosphate  (cytosol)
   Genes: EPH15874_1

59. Lysophospholipase L2 (2-acylglycerophosphoethanolamine, n-C14:1)
   2-Acyl-sn-glycero-3-phosphoethanolamine (n-C14:1) + H2O → Sn-Glycero-3-phosphoethanolamine + H+ + Tetradecenoate (n-C14:1)  (cytosol)

60. 2-acyl-glycerophospho-ethanolamine acyltransferase (n-C14:1)
   2-Acyl-sn-glycero-3-phosphoethanolamine (n-C14:1) + ATP + Tetradecenoate (n-C14:1) → AMP + Phosphatidylethanolamine (ditetradec-7-enoyl, n-C14:1) + Diphosphate  (cytosol)
   Genes: EPH15874_1

61. 2-acyl-glycerophospho-glycerol acyltransferase (n-C14:1)
   2-Acyl-sn-glycero-3-phosphoglycerol (n-C14:1) + ATP + Tetradecenoate (n-C14:1) → AMP + Phosphatidylglycerol (ditetradec-7-enoyl, n-C14:1) + Diphosphate  (cytosol)
   Genes: EPH15874_1

62. Lysophospholipase L2 (2-acylglycerophosphoethanolamine, n-C18:1)
   2-Acyl-sn-glycero-3-phosphoethanolamine (n-C18:1) + H2O → Sn-Glycero-3-phosphoethanolamine + H+ + Octadecenoate (n-C18:1)  (cytosol)

63. 2-acyl-glycerophospho-glycerol acyltransferase (n-C18:1)
   2-Acyl-sn-glycero-3-phosphoglycerol (n-C18:1) + ATP + Octadecenoate (n-C18:1) → AMP + Phosphatidylglycerol (dioctadec-11-enoyl, n-C18:1) + Diphosphate  (cytosol)
   Genes: EPH15874_1

64. Lysophospholipase L2 (2-acylglycerophosphoglycerol, n-C12:0)
   2-Acyl-sn-glycero-3-phosphoglycerol (n-C12:0) + H2O → Dodecanoate (n-C12:0) + Glycerophosphoglycerol + H+  (cytosol)

65. Glycerophosphodiester phosphodiesterase (Glycerophosphoglycerol), EC 3.1.4.46
   Glycerophosphoglycerol + H2O → Glycerol + Glycerol 3-phosphate + H+  (cytosol)
   Genes: EPH15845_1 or EPH21108_1 or EPH21389_1

66. Lysophospholipase L2 (2-acylglycerophosphoglycerol, n-C14:1)
   2-Acyl-sn-glycero-3-phosphoglycerol (n-C14:1) + H2O → Glycerophosphoglycerol + H+ + Tetradecenoate (n-C14:1)  (cytosol)

67. Lysophospholipase L2 (2-acylglycerophosphoglycerol, n-C16:0)
   2-Acyl-sn-glycero-3-phosphoglycerol (n-C16:0) + H2O → Glycerophosphoglycerol + H+ + Hexadecanoate (n-C16:0)  (cytosol)

68. 2-acyl-glycerophospho-ethanolamine acyltransferase (n-C16:0), EC 2.3.1.40
   2-Acyl-sn-glycero-3-phosphoethanolamine (n-C16:0) + ATP + Hexadecanoate (n-C16:0) → AMP + Phosphatidylethanolamine (dihexadecanoyl, n-C16:0) + Diphosphate  (cytosol)
   Genes: EPH15874_1

69. 2-acyl-glycerophospho-glycerol acyltransferase (n-C16:0)
   2-Acyl-sn-glycero-3-phosphoglycerol (n-C16:0) + ATP + Hexadecanoate (n-C16:0) → AMP + Phosphatidylglycerol (dihexadecanoyl, n-C16:0) + Diphosphate  (cytosol)
   Genes: EPH15874_1

70. Lysophospholipase L2 (2-acylglycerophosphoglycerol, n-C16:1)
   2-Acyl-sn-glycero-3-phosphoglycerol (n-C16:1) + H2O → Glycerophosphoglycerol + H+ + Hexadecenoate (n-C16:1)  (cytosol)

71. 2-acyl-glycerophospho-glycerol acyltransferase (n-C16:1)
   2-Acyl-sn-glycero-3-phosphoglycerol (n-C16:1) + ATP + Hexadecenoate (n-C16:1) → AMP + Phosphatidylglycerol (dihexadec-9-enoyl, n-C16:1) + Diphosphate  (cytosol)
   Genes: EPH15874_1

72. Lysophospholipase L2 (2-acylglycerophosphoglycerol, n-C18:0)
   2-Acyl-sn-glycero-3-phosphoglycerol (n-C18:0) + H2O → Glycerophosphoglycerol + H+ + Octadecanoate (n-C18:0)  (cytosol)

73. 2-acyl-glycerophospho-ethanolamine acyltransferase (n-C18:0), EC 2.3.1.40
   2-Acyl-sn-glycero-3-phosphoethanolamine (n-C18:0) + ATP + Octadecanoate (n-C18:0) → AMP + Phosphatidylethanolamine (dioctadecanoyl, n-C18:0) + Diphosphate  (cytosol)
   Genes: EPH15874_1

74. 2-acyl-glycerophospho-glycerol acyltransferase (n-C18:0)
   2-Acyl-sn-glycero-3-phosphoglycerol (n-C18:0) + ATP + Octadecanoate (n-C18:0) → AMP + Phosphatidylglycerol (dioctadecanoyl, n-C18:0) + Diphosphate  (cytosol)
   Genes: EPH15874_1

75. Lysophospholipase L2 (2-acylglycerophosphoglycerol, n-C18:1)
   2-Acyl-sn-glycero-3-phosphoglycerol (n-C18:1) + H2O → Glycerophosphoglycerol + H+ + Octadecenoate (n-C18:1)  (cytosol)

76. Phosphatidylglycerol phosphate phosphatase (periplasm, n-C14:0), EC 3.1.3.27
   H2O + Phosphatidylglycerophosphate (didodecanoyl, n-C12:0) → Phosphatidylglycerol (didodecanoyl, n-C12:0) + Phosphate  (periplasm)
   Genes: EPH21094_1

77. Phospholipase A1 (phosphatidylglycerol, n-C12:0) (periplasm)
   H2O + Phosphatidylglycerol (didodecanoyl, n-C12:0) → 2-Acyl-sn-glycero-3-phosphoglycerol (n-C12:0) + Dodecanoate (n-C12:0) + H+  (periplasm)

78. Phosphatidylglycerol phosphate phosphatase (periplasm, n-C14:0)
   H2O + Phosphatidylglycerophosphate (ditetradecanoyl, n-C14:0) → Phosphatidylglycerol (ditetradecanoyl, n-C14:0) + Phosphate  (periplasm)
   Genes: EPH21094_1

79. Cardiolipin synthase (periplasmic, n-C14:0)
   2 Phosphatidylglycerol (ditetradecanoyl, n-C14:0) ⇌ Cardiolipin (tetratetradecanoyl, n-C14:0) + Glycerol  (periplasm)

80. Cardiolipin hydrolase (periplasm, n-C14:0)
   Cardiolipin (tetratetradecanoyl, n-C14:0) + H2O → H+ + 1,2-ditetradecanoyl-sn-glycerol 3-phosphate + Phosphatidylglycerol (ditetradecanoyl, n-C14:0)  (periplasm)

81. Phosphatidate phosphatase (periplasmic, n-C14:0)
   H2O + 1,2-ditetradecanoyl-sn-glycerol 3-phosphate → 1,2-Diacyl-sn-glycerol (ditetradecanoyl, n-C14:0) + Phosphate  (periplasm)

82. Phospholipase A1 (phosphatidylglycerol, n-C14:0) (periplasm)
   H2O + Phosphatidylglycerol (ditetradecanoyl, n-C14:0) → 2-Acyl-sn-glycero-3-phosphoglycerol (n-C14:0) + H+ + Tetradecanoate (n-C14:0)  (periplasm)

83. Phosphatidylglycerol phosphate phosphatase (periplasm, n-C14:1)
   H2O + Phosphatidylglycerophosphate (ditetradec-7-enoyl, n-C14:1) → Phosphatidylglycerol (ditetradec-7-enoyl, n-C14:1) + Phosphate  (periplasm)
   Genes: EPH21094_1

84. Phospholipase A1 (phosphatidylglycerol, n-C14:1) (periplasm)
   H2O + Phosphatidylglycerol (ditetradec-7-enoyl, n-C14:1) → 2-Acyl-sn-glycero-3-phosphoglycerol (n-C14:1) + H+ + Tetradecenoate (n-C14:1)  (periplasm)

85. Phosphatidylglycerol phosphate phosphatase (periplasm, n-C16:0), EC 3.1.3.27
   H2O + Phosphatidylglycerophosphate (dihexadecanoyl, n-C16:0) → Phosphatidylglycerol (dihexadecanoyl, n-C16:0) + Phosphate  (periplasm)
   Genes: EPH21094_1

86. Phospholipase A1 (phosphatidylglycerol, n-C16:0) (periplasm)
   H2O + Phosphatidylglycerol (dihexadecanoyl, n-C16:0) → 2-Acyl-sn-glycero-3-phosphoglycerol (n-C16:0) + H+ + Hexadecanoate (n-C16:0)  (periplasm)

87. Phosphatidylglycerol phosphate phosphatase (periplasm, n-C16:1), EC 3.1.3.27
   H2O + Phosphatidylglycerophosphate (dihexadec-9-enoyl, n-C16:1) → Phosphatidylglycerol (dihexadec-9-enoyl, n-C16:1) + Phosphate  (periplasm)
   Genes: EPH21094_1

88. Phospholipase A1 (phosphatidylglycerol, n-C16:1) (periplasm)
   H2O + Phosphatidylglycerol (dihexadec-9-enoyl, n-C16:1) → 2-Acyl-sn-glycero-3-phosphoglycerol (n-C16:1) + H+ + Hexadecenoate (n-C16:1)  (periplasm)

89. Phosphatidylglycerol phosphate phosphatase (periplasm, n-C18:0), EC 3.1.3.27
   H2O + Phosphatidylglycerophosphate (dioctadecanoyl, n-C18:0) → Phosphatidylglycerol (dioctadecanoyl, n-C18:0) + Phosphate  (periplasm)
   Genes: EPH21094_1

90. Phospholipase A1 (phosphatidylglycerol, n-C18:0) (periplasm)
   H2O + Phosphatidylglycerol (dioctadecanoyl, n-C18:0) → 2-Acyl-sn-glycero-3-phosphoglycerol (n-C18:0) + H+ + Octadecanoate (n-C18:0)  (periplasm)

91. Phosphatidylglycerol phosphate phosphatase (periplasm, n-C18:1), EC 3.1.3.27
   H2O + Phosphatidylglycerophosphate (dioctadec-11-enoyl, n-C18:1) → Phosphatidylglycerol (dioctadec-11-enoyl, n-C18:1) + Phosphate  (periplasm)
   Genes: EPH21094_1

92. Phospholipase A1 (phosphatidylglycerol, n-C18:1) (periplasm)
   H2O + Phosphatidylglycerol (dioctadec-11-enoyl, n-C18:1) → 2-Acyl-sn-glycero-3-phosphoglycerol (n-C18:1) + H+ + Octadecenoate (n-C18:1)  (periplasm)

93. Phospholipase A1 (phosphatidylethanolamine, n-C12:0) (periplasm)
   H2O + Phosphatidylethanolamine (didodecanoyl, n-C12:0) → 2-Acyl-sn-glycero-3-phosphoethanolamine (n-C12:0) + Dodecanoate (n-C12:0) + H+  (periplasm)

94. Phospholipase A1 (phosphatidylethanolamine, n-C14:0) (periplasm)
   H2O + Phosphatidylethanolamine (ditetradecanoyl, n-C14:0) → 2-Acyl-sn-glycero-3-phosphoethanolamine (n-C14:0) + H+ + Tetradecanoate (n-C14:0)  (periplasm)

95. Phospholipase A1 (phosphatidylethanolamine, n-C14:1) (periplasm)
   H2O + Phosphatidylethanolamine (ditetradec-7-enoyl, n-C14:1) → 2-Acyl-sn-glycero-3-phosphoethanolamine (n-C14:1) + H+ + Tetradecenoate (n-C14:1)  (periplasm)

96. Phospholipase A1 (phosphatidylethanolamine, n-C18:1) (periplasm)
   H2O + Phosphatidylethanolamine (dioctadec-11-enoyl, n-C18:1) → 2-Acyl-sn-glycero-3-phosphoethanolamine (n-C18:1) + H+ + Octadecenoate (n-C18:1)  (periplasm)

97. Phospholipase A2 (phosphatidate, n-C16:0) (periplasm), EC 3.1.1.4
   H2O + 1,2-dihexadecanoyl-sn-glycerol 3-phosphate → 1-hexadecanoyl-sn-glycerol 3-phosphate + H+ + Hexadecanoate (n-C16:0)  (periplasm)

98. Lysophospholipase L1 (2-acylglycerophosphotidate, n-C16:0) (periplasm), EC 3.1.1.5
   1-hexadecanoyl-sn-glycerol 3-phosphate + H2O → Glycerol 3-phosphate + H+ + Hexadecanoate (n-C16:0)  (periplasm)

99. Phospholipase A2 (phosphatidylethanolamine, n-C18:0) (periplasm)
   H2O + Phosphatidylethanolamine (dioctadecanoyl, n-C18:0) → 1-Acyl-sn-glycero-3-phosphoethanolamine (n-C18:0) + H+ + Octadecanoate (n-C18:0)  (periplasm)

100. Lysophospholipase L1 (2-acylglycerophosphoethanolamine, n-C18:0) (periplasm)
   1-Acyl-sn-glycero-3-phosphoethanolamine (n-C18:0) + H2O → Sn-Glycero-3-phosphoethanolamine + H+ + Octadecanoate (n-C18:0)  (periplasm)

101. Sulfite reductase
   5 H+ + 3 NADH + Sulfite → 3 H2O + Hydrogen sulfide + 3 NAD+  (cytosol)

Subsystem: Glycerophospholipid metabolism